oxidative ethanol degradation I in an organism or community that the file does not name
Subsystem of PlantCoreMetabolism v1.3.0 (ljs1002/Cannell-et-al-Marchantia-carbon-conversion-efficiency), a genome-scale metabolic model of an organism or community that the file does not name. It holds 5 reactions.

reaction | equation | compartment | EC | gene rule | PMID
ALCOHOL_DEHYDROG_RXN_c: ALCOHOL-DEHYDROG-RXN:NIL | NAD + Ethanol <-> H+ + Acetaldehyde + NADH | cytoplasm | 1.1.1.1 | - | -
RXN66_3_c: RXN66-3:NIL | NAD + H2O + Acetaldehyde -> 2 H+ + Acetate + NADH | cytoplasm | 1.2.1.3 | - | -
RXN66_3_m: RXN66-3:NIL | NAD + H2O + Acetaldehyde -> 2 H+ + NADH + Acetate | mitochondrion | 1.2.1.3 | - | -
ACETATE_COA_LIGASE_RXN_p: ACETATE--COA-LIGASE-RXN:acetate--CoA ligase | CO-A + 0.9 ATP + Acetate + 0.1 aATP -> 0.45 bPPI + 0.55 H+ + AMP + ACETYL-COA + 0.55 PPi | plastid | 6.2.1.1 | - | -
ACETATE_COA_LIGASE_RXN_x: ACETATE--COA-LIGASE-RXN:acetate--CoA ligase | CO-A + Acetate + 0.65 ATP + 0.35 aATP -> ACETYL-COA + AMP + 0.35 aPPI + 0.65 PPi | peroxisome | 6.2.1.1 | - | -